Nicotinate and nicotinamide metabolism in Acinetobacter baumannii strain 980514.3
Subsystem of iCN718 strain model 980514.3, a genome-scale metabolic model of Acinetobacter baumannii strain 980514.3. It holds 18 reactions and 16 genes.

reaction | equation | compartment | EC | gene rule | PMID
L-aspartate oxidase | L-Aspartate + Fumarate -> H+ + Iminoaspartate + Succinate | cytosol | 1.5.99 | ABAYE0935 | -
Quinolinate synthase | Dihydroxyacetone phosphate + Iminoaspartate -> 2 H2O + Phosphate + Quinolinate | cytosol | 2.5.1.72 | ABAYE3104 | -
Nicotinate-nucleotide diphosphorylase (carboxylating) | 2 H+ + 5-Phospho-alpha-D-ribose 1-diphosphate + Quinolinate -> CO2 + Nicotinate D-ribonucleotide + Diphosphate | cytosol | 2.4.2.19 | ABAYE3823 | -
5'-nucleotidase | H2O + Nicotinate D-ribonucleotide -> Nicotinate D-ribonucleoside + Phosphate | cytosol | 3.1.3.-, 3.1.3.5 | ABAYE1047 or ABAYE1886 | -
NAPRTase (rev) | Nicotinate D-ribonucleotide + Diphosphate -> H+ + Nicotinate + 5-Phospho-alpha-D-ribose 1-diphosphate | cytosol | 2.4.2.11 | ABAYE0102 | -
Nicotinate-nucleotide adenylyltransferase | ATP C10H12N5O13P3 + H+ + Nicotinate D-ribonucleotide -> Deamino-NAD+ + Diphosphate | cytosol | 2.7.7.1, 2.7.7.18 | ABAYE0916 or ABAYE0916 | -
Nicotinate-mononucleotide adenylyltransferase | ATP C10H12N5O13P3 + Deamino-NAD+ + L-Glutamine + H2O -> AMP C10H12N5O7P + L-Glutamate + H+ + Nicotinamide adenine dinucleotide + Diphosphate | cytosol | 6.3.5.1 | ABAYE2955 | -
Deamino-NAD+ nucleotidohydrolase | Deamino-NAD+ + H2O <-> AMP C10H12N5O7P + 2 H+ + Nicotinate D-ribonucleotide | cytosol | 3.6.1.22, 3.6.1.9 | ABAYE2666 | -
L-aspartate oxidase | L-Aspartate + Nicotinamide adenine dinucleotide <-> 2 H+ + Iminoaspartate + Nicotinamide adenine dinucleotide - reduced | cytosol | 1.4.1.21 | ABAYE2838 | -
L-aspartate oxidase | L-Aspartate + Nicotinamide adenine dinucleotide phosphate <-> 2 H+ + Iminoaspartate + Nicotinamide adenine dinucleotide phosphate - reduced | cytosol | 1.4.1.21 | ABAYE2838 | -
L-aspartate oxidase | L-Aspartate + O2 -> Hydrogen peroxide + H+ + Iminoaspartate | cytosol | 1.4.3.16 | ABAYE0935 | -
Nicotinamidase | H2O + Nicotinamide -> Nicotinate + Ammonium | cytosol | 3.5.1.19 | ABAYE0059 | -
NAD kinase | ATP C10H12N5O13P3 + Nicotinamide adenine dinucleotide -> ADP C10H12N5O10P2 + H+ + Nicotinamide adenine dinucleotide phosphate | cytosol | 2.7.1.23 | ABAYE1199 | -
NAD(P) transhydrogenase | 2 H+ [extracellular space] + Nicotinamide adenine dinucleotide - reduced [cytosol] + Nicotinamide adenine dinucleotide phosphate [cytosol] -> 2 H+ [cytosol] + Nicotinamide adenine dinucleotide [cytosol] + Nicotinamide adenine dinucleotide phosphate - reduced [cytosol] | several | 1.6.1.1 | ABAYE1147 | -
NAD diphosphatase | H2O + Nicotinamide adenine dinucleotide -> AMP C10H12N5O7P + 2 H+ + NMN C11H14N2O8P | cytosol | 3.6.1.22, 3.6.1.9 | ABAYE2666 | -
Nicotinamide ribonucleotide phosphohydrolase | H2O + NMN C11H14N2O8P -> Phosphate + N Ribosylnicotinamide C11H15N2O5 | cytosol | 3.1.3.-, 3.1.3.5 | ABAYE1047 or ABAYE1886 | -
Nicotinamide-nucleotide adenylyltransferase | ATP C10H12N5O13P3 + H+ + NMN C11H14N2O8P -> Nicotinamide adenine dinucleotide + Diphosphate | cytosol | 2.7.7.1, 2.7.7.18 | ABAYE0916 or ABAYE0916 | -
THD1 | Nicotinamide adenine dinucleotide - reduced + Nicotinamide adenine dinucleotide phosphate -> H+ + Nicotinamide adenine dinucleotide + Nicotinamide adenine dinucleotide phosphate - reduced | cytosol | - | ABAYE3191 and ABAYE3192 and ABAYE3193 | - Closed in the default model.